P1_B8 (Mvgnu/glyclact): Iron uptake and metabolism
Organism: an organism or community that the file does not name
7 reactions and 2 genes.
The model file names no subsystems; reactions are grouped by the subsystem or pathway that their identifiers have in BiGG, VMH, KEGG or MetaCyc, so a group may be only a fragment of its pathway.

reaction | equation | compartment | EC | gene rule | PMID
ASP3H: L Aspartate 3 hydroxylase | 2-Oxoglutarate + L-Aspartate + O2 -> Erythro 3 HydroxyL aspartate + CO2 + Succinate | cytosol | - | - | -
FBACS: Ferribactin synthase  P putida specific | L-2,4-Diaminobutanoate + Erythro 3 HydroxyL aspartate + L-Aspartate + Glycine + N5 hydroxyL ornithine + Ornithine + L-Serine + H+ -> Ferribactin Pputida KT2440 specific + 6 H2O | cytosol | - | MOOJMJEB_05085 | -
ORN5O: L ornithine 5 monooxygenase | NADH + O2 + Ornithine -> H2O + N5 hydroxyL ornithine + NAD+ | cytosol | - | - | -
PYOVDM1: Pyoverdine maduration I | Ferribactin Pputida KT2440 specific -> Pyoverdine precursor I | periplasm | - | - | -
PYOVDM2: Pyoverdine maduration 2 | Pyoverdine precursor I -> Pyoverdine P putida specific | periplasm | - | - | -
PYOVD2tex: Pyoverdine export system | ATP [cytosol] + H2O [cytosol] + Pyoverdine P putida specific [periplasm] -> ADP [cytosol] + H+ [cytosol] + Phosphate [cytosol] + Pyoverdine P putida specific [extracellular space] | several | - | MOOJMJEB_01662 | -
FE3PYOVDL2: Ferripyoverdine complex formation  P putida KT2440 specific | Iron (Fe3+) + Pyoverdine P putida specific <-> Ferrypyoverdine P putida KT2440 specific | extracellular space | - | none (spontaneous) | -